One subsystem of output_orthofinder_from_CFT073 (PaulineGHG/aucomana), a genome-scale metabolic model of an organism or community that the file does not name: 3 reactions and 3 genes.

- 2-oxoglutarate + a [2-oxoglutarate dehydrogenase E2 protein] N6-lipoyl-L-lysine + H+ => a [2-oxoglutarate dehydrogenase E2 protein] N6-S-succinyldihydrolipoyl-L-lysine + CO2 in the cytosol. 2-oxoglutarate dehydrogenase E1 component, encoded by (SF0571) or (SF0113).
- CoA + a [2-oxoglutarate dehydrogenase E2 protein] N6-S-succinyldihydrolipoyl-L-lysine => succinyl-CoA + a [2-oxoglutarate dehydrogenase E2 protein] N6-dihydrolipoyl-L-lysine in the cytosol. 2-oxoglutarate dehydrogenase E1 component, encoded by (SF0571) or (SF0570) or (SF0113).
- a [2-oxoglutarate dehydrogenase E2 protein] N6-dihydrolipoyl-L-lysine + NAD+ => a [2-oxoglutarate dehydrogenase E2 protein] N6-lipoyl-L-lysine + NADH + H+ in the cytosol. Dihydrolipoamide dehydrogenase, encoded by (SF0571) or (SF0113).

Genes: SF0571, SF0113, SF0570

Subsystem: 2-oxoglutarate decarboxylation to succinyl-CoA